Lysine biosynthesis in an organism or community that the file does not name
Subsystem of SRR9220259.asm1 (Gibbons-Lab/2021_microbiome_course_data), a genome-scale metabolic model of an organism or community that the file does not name. It holds 4 reactions and 2 genes.
The model file names no subsystems; reactions are grouped by the subsystem or pathway that their identifiers have in BiGG, VMH, KEGG or MetaCyc, so a group may be only a fragment of its pathway.

1. AACT
   Acetyl-CoA + 2-Oxoglutarate + H2O + 2 H+ <=> CoA + 2 Hydroxybutane 1 2 4 tricarboxylate C7H7O7  (cytosol)
   Genes: k141_255_36

2. HCITI
   2 Hydroxybutane 1 2 4 tricarboxylate C7H7O7 <=> Homoisocitrate C7H7O7  (cytosol)

3. HICITD
   Homoisocitrate C7H7O7 + NAD+ <=> 2 Oxoadipate + CO2 + 3 H+ + NADH  (cytosol)
   Genes: k141_255_36

4. Dihydrodipicolinate reductase (NADH) reversible, EC 1.3.1.26
   2,3-Dihydrodipicolinate + H+ + NADH => NAD+ + 2,3,4,5-Tetrahydrodipicolinate  (cytosol)
   Genes: k141_255_80